# Glycolysis / Gluconeogenesis - Acinetobacter baumannii ZW85-1
KEGG pathway abaz00010
Organism: Acinetobacter baumannii ZW85-1 (Prokaryotes > Bacteria > other Gammaproteobacteria > Acinetobacter)
Projected from a reference pathway through KEGG orthologs, so not all of it need apply to this organism.
Class: Metabolism > Carbohydrate metabolism

Glycolysis is the process of converting glucose into pyruvate and generating small amounts of ATP (energy) and NADH (reducing power). It is a central pathway that produces important precursor metabolites: six-carbon compounds of glucose-6P and fructose-6P and three-carbon compounds of glycerone-P, glyceraldehyde-3P, glycerate-3P, phosphoenolpyruvate, and pyruvate. Acetyl-CoA, another important precursor metabolite, is produced by oxidative decarboxylation of pyruvate. When the enzyme genes of this pathway are examined in completely sequenced genomes, the reaction steps of three-carbon compounds from glycerone-P to pyruvate form a conserved core module, which is found in almost all organisms and which sometimes contains operon structures in bacterial genomes. Gluconeogenesis is a synthesis pathway of glucose from noncarbohydrate precursors. It is essentially a reversal of glycolysis with minor variations of alternative paths.

Gluconeogenesis, oxaloacetate => fructose-6P (module M00003, complete in this genome)
1. Oxaloacetate => Phosphoenolpyruvate. GTP + Oxaloacetate <=> GDP + Phosphoenolpyruvate + CO2 (R00431, EC 4.1.1.32). Catalysed by phosphoenolpyruvate carboxykinase (GTP): P795_3785. Alternatively: ITP + Oxaloacetate <=> IDP + Phosphoenolpyruvate + CO2 (R00726, EC 4.1.1.32). Catalysed by phosphoenolpyruvate carboxykinase (GTP): P795_3785.
2. Phosphoenolpyruvate <=> 2-Phospho-D-glycerate. 2-Phospho-D-glycerate <=> Phosphoenolpyruvate + H2O (R00658, EC 4.2.1.11). Catalysed by enolase 1/2/3: P795_7415.
3. 2-Phospho-D-glycerate <=> 3-Phospho-D-glycerate (R01518, EC 5.4.2.12). Catalysed by 2,3-bisphosphoglycerate-independent phosphoglycerate mutase: P795_16085.
4. 3-Phospho-D-glycerate <=> 3-Phospho-D-glyceroyl phosphate. ATP + 3-Phospho-D-glycerate <=> ADP + 3-Phospho-D-glyceroyl phosphate (R01512, EC 2.7.2.3). Catalysed by phosphoglycerate kinase: P795_9450.
5. 3-Phospho-D-glyceroyl phosphate <=> D-Glyceraldehyde 3-phosphate. D-Glyceraldehyde 3-phosphate + Orthophosphate + NAD+ <=> 3-Phospho-D-glyceroyl phosphate + NADH + H+ (R01061, EC 1.2.1.12). Catalysed by glyceraldehyde 3-phosphate dehydrogenase (phosphorylating): P795_11600, P795_4440.
6. D-Glyceraldehyde 3-phosphate <=> Glycerone phosphate (R01015, EC 5.3.1.1). Catalysed by triosephosphate isomerase (TIM): P795_15625.
7. Glycerone phosphate + D-Glyceraldehyde 3-phosphate <=> D-Fructose 1,6-bisphosphate. D-Fructose 1,6-bisphosphate <=> Glycerone phosphate + D-Glyceraldehyde 3-phosphate (R01068, EC 4.1.2.13). Catalysed by fructose-bisphosphate aldolase, class II: P795_9440.
8. D-Fructose 1,6-bisphosphate => D-Fructose 6-phosphate. D-Fructose 1,6-bisphosphate + H2O <=> D-Fructose 6-phosphate + Orthophosphate (R00762, EC 3.1.3.11). Catalysed by fructose-1,6-bisphosphatase I: P795_4150.

Pyruvate oxidation, pyruvate => acetyl-CoA (module M00307, complete in this genome)
1. Pyruvate + Thiamin diphosphate => 2-(alpha-Hydroxyethyl)thiamine diphosphate. Pyruvate + Thiamin diphosphate <=> 2-(alpha-Hydroxyethyl)thiamine diphosphate + CO2 (R00014, EC 1.2.4.1). Catalysed by pyruvate dehydrogenase E1 component: P795_0780.
2. 2-(alpha-Hydroxyethyl)thiamine diphosphate + Enzyme N6-(lipoyl)lysine <=> [Dihydrolipoyllysine-residue acetyltransferase] S-acetyldihydrolipoyllysine + Thiamin diphosphate (R03270, EC 1.2.4.1). Catalysed by pyruvate dehydrogenase E1 component: P795_0780.
3. [Dihydrolipoyllysine-residue acetyltransferase] S-acetyldihydrolipoyllysine <=> Acetyl-CoA + Enzyme N6-(dihydrolipoyl)lysine. Acetyl-CoA + Enzyme N6-(dihydrolipoyl)lysine <=> CoA + [Dihydrolipoyllysine-residue acetyltransferase] S-acetyldihydrolipoyllysine (R02569, EC 2.3.1.12). Catalysed by pyruvate dehydrogenase E2 component (dihydrolipoyllysine-residue acetyltransferase): P795_0785, P795_8720.
* Alternative to steps 1-3: Pyruvate => Acetyl-CoA. Pyruvate + CoA + NAD+ <=> Acetyl-CoA + CO2 + NADH + H+ (R00209, EC 1.2.1.104). Catalysed by pyruvate dehydrogenase E1 component: P795_0780; dihydrolipoyl dehydrogenase: P795_2475, P795_3620, P795_8715; pyruvate dehydrogenase E2 component (dihydrolipoyllysine-residue acetyltransferase): P795_0785, P795_8720.
4. Enzyme N6-(dihydrolipoyl)lysine <=> Enzyme N6-(lipoyl)lysine. Enzyme N6-(dihydrolipoyl)lysine + NAD+ <=> Enzyme N6-(lipoyl)lysine + NADH + H+ (R07618, EC 1.8.1.4). Catalysed by dihydrolipoyl dehydrogenase: P795_2475, P795_3620, P795_8715.

Further reactions
* alpha-D-Glucose 6-phosphate <=> D-Fructose 6-phosphate (R13199, EC 5.3.1.9). Catalysed by glucose-6-phosphate isomerase: P795_16885.
* alpha-D-Glucose <=> beta-D-Glucose (R01602, EC 5.1.3.3). Catalysed by aldose 1-epimerase: P795_12885.
* alpha-D-Glucose 6-phosphate <=> beta-D-Glucose 6-phosphate (R02739, EC 5.3.1.9). Catalysed by glucose-6-phosphate isomerase: P795_16885.
* alpha-D-Glucose 6-phosphate <=> beta-D-Fructose 6-phosphate (R02740, EC 5.3.1.9). Catalysed by glucose-6-phosphate isomerase: P795_16885.
* D-Glyceraldehyde 3-phosphate => 3-Phospho-D-glycerate. D-Glyceraldehyde 3-phosphate + NADP+ + H2O <=> 3-Phospho-D-glycerate + NADPH + H+ (R01058, EC 1.2.1.9). Catalysed by glyceraldehyde-3-phosphate dehydrogenase (NADP+): P795_14845.
* Pyruvate <=> Phosphoenolpyruvate. ATP + Pyruvate + H2O <=> AMP + Phosphoenolpyruvate + Orthophosphate (R00199, EC 2.7.9.2). Catalysed by pyruvate, water dikinase: P795_6135.
* Acetate => Acetyl-CoA. ATP + Acetate + CoA <=> AMP + Diphosphate + Acetyl-CoA (R00235, EC 6.2.1.1). Catalysed by acetyl-CoA synthetase: P795_0880, P795_16630, P795_6220.
* Acetaldehyde <=> Acetate. Acetaldehyde + NADP+ + H2O <=> Acetate + NADPH + H+ (R00711, EC 1.2.1.-). Catalysed by aldehyde dehydrogenase: P795_6445.
* Ethanol <=> Acetaldehyde. Ethanol + NADP+ <=> Acetaldehyde + NADPH + H+ (R00746, EC 1.1.1.2). Catalysed by alcohol/geraniol dehydrogenase (NADP+): P795_0210; alcohol dehydrogenase (NADP+): P795_8130.
* Ethanol <=> Acetaldehyde. Ethanol + NAD+ <=> Acetaldehyde + NADH + H+ (R00754, EC 1.1.1.1). Catalysed by S-(hydroxymethyl)glutathione dehydrogenase / alcohol dehydrogenase: P795_8335; alcohol dehydrogenase: P795_6460.
* D-Glucose 1-phosphate <=> alpha-D-Glucose 6-phosphate (R00959, EC 5.4.2.2). Catalysed by phosphomannomutase / phosphoglucomutase: P795_13330.

Compounds on the reference map, across all species
Pyruvate; Acetyl-CoA; D-Glucose; Acetate; Oxaloacetate; Thiamin diphosphate; Phosphoenolpyruvate; Acetaldehyde; D-Fructose 6-phosphate; D-Glucose 1-phosphate; Glycerone phosphate; D-Glyceraldehyde 3-phosphate; (S)-Lactate; 3-Phospho-D-glycerate; beta-D-Glucose; 3-Phospho-D-glyceroyl phosphate; alpha-D-Glucose; D-Fructose 1,6-bisphosphate; Ethanol; 2-Phospho-D-glycerate; alpha-D-Glucose 6-phosphate; 2,3-Bisphospho-D-glycerate; beta-D-Glucose 6-phosphate; Salicin; 2-(alpha-Hydroxyethyl)thiamine diphosphate; Arbutin; Arbutin 6-phosphate; Salicin 6-phosphate; Enzyme N6-(lipoyl)lysine; Enzyme N6-(dihydrolipoyl)lysine; [Dihydrolipoyllysine-residue acetyltransferase] S-acetyldihydrolipoyllysine

Modules complete in this genome
* Gluconeogenesis, oxaloacetate => fructose-6P (M00003)
* Pyruvate oxidation, pyruvate => acetyl-CoA (M00307)

Related pathways
* Citrate cycle (TCA cycle); Pentose phosphate pathway; Starch and sucrose metabolism; Pyruvate metabolism; Propanoate metabolism; Carbon fixation by Calvin cycle
